Alanine, aspartate and glutamate metabolism in Saccharomyces cerevisiae S288C
Subsystem of The Consensus Genome-Scale Metabolic Model of Yeast (hongzhonglu/digital_cell_course), a genome-scale metabolic model of Saccharomyces cerevisiae S288C. It holds 11 reactions and 12 genes.

reaction | equation | compartment | EC | gene rule | PMID
r_0218: aspartate transaminase | 2-oxoglutarate + L-aspartate <-> L-glutamate + oxaloacetate | peroxisome | 2.6.1.1 | AAT2 [YLR027C] | 9288922
r_0674: L-alanine transaminase | 2-oxoglutarate + L-alanine <-> L-glutamate + pyruvate | mitochondrion | 2.6.1.2 | ALT1 [YLR089C] | -
r_4206: threo-3-hydroxy-L-aspartate ammonia-lyase | Threo-3-hydroxy-L-aspartate <-> ammonium + oxaloacetate | cytoplasm | 4.3.1.16 | SRY1 [YKL218C] | -
r_0216: aspartate transaminase | 2-oxoglutarate + L-aspartate <-> L-glutamate + oxaloacetate | cytoplasm | 2.6.1.1 | AAT2 [YLR027C] | 1859361
r_0476: glutamine synthetase | ammonium + ATP + L-glutamate -> ADP + H+ + L-glutamine + phosphate | cytoplasm | 6.3.1.2 | GLN1 [YPR035W] | 9611819
r_0211: asparagine synthase (glutamine-hydrolysing) | ATP + H2O + L-aspartate + L-glutamine -> AMP + diphosphate + H+ + L-asparagine + L-glutamate | cytoplasm | 6.3.5.4 | ASN2 [YGR124W] or ASN1 [YPR145W] | 9881155
r_0472: glutamate synthase (NADH2) | 2-oxoglutarate + H+ + L-glutamine + NADH -> 2 L-glutamate + NAD | cytoplasm | 1.4.1.14 | GLT1 [YDL171C] | 9657994
r_4336: Monoamide of a dicarboxylic acid amidohydrolase | H2O + 2-Oxoglutaramate <-> 2-oxoglutarate + ammonium | cytoplasm | 3.5.1.3 | NIT3 [YLR351C] | -
r_0068: 4-aminobutyrate transaminase | 2-oxoglutarate + gamma-aminobutyrate -> L-glutamate + succinic semialdehyde | cytoplasm | 2.6.1.19 | UGA1 [YGR019W] | 10590462
r_1023: succinate-semialdehyde dehydrogenase (NADP) | H2O + NADP(+) + succinic semialdehyde -> 2 H+ + NADPH + succinate | cytoplasm | 1.2.1.16 | UGA2 [YBR006W] | 11031268
r_0471: glutamate dehydrogenase (NADP) | 2-oxoglutarate + ammonium + H+ + NADPH -> H2O + L-glutamate + NADP(+) | cytoplasm | 1.4.1.4 | GDH3 [YAL062W] or GDH1 [YOR375C] | -

Genes: UGA1, ASN2, ASN1, AAT2, GDH3, GDH1, GLT1, GLN1, ALT1, UGA2, SRY1, NIT3